Nitrogen metabolism in an organism or community that the file does not name
Subsystem of SRR9206346.asm1 (Gibbons-Lab/2021_microbiome_course_data), a genome-scale metabolic model of an organism or community that the file does not name. It holds 5 reactions and 4 genes.
The model file names no subsystems; reactions are grouped by the subsystem or pathway that their identifiers have in BiGG, VMH, KEGG or MetaCyc, so a group may be only a fragment of its pathway.

1. Allantoinase, EC 3.5.2.5
   Allantoin + H2O => Allantoate + H+  (cytosol)
   Genes: k141_24_45
   Rhea 30819, 30820; MetaNetX MNXR95769

2. Glutamate dehydrogenase (NAD), EC 1.4.1.2, 1.4.1.3, 1.4.1.4
   L-Glutamate + H2O + Nicotinamide adenine dinucleotide <=> 2-Oxoglutarate + 2 H+ + Nicotinamide adenine dinucleotide - reduced + Ammonia  (cytosol)
   Genes: k141_32_35
   Rhea 15133, 15134; KEGG R00243; MetaNetX MNXR100085

3. Glycine cleavage system, cytosol, EC 1.4.4.2, 1.8.1.4, 2.1.2.10
   CO2 + 5,10-Methylenetetrahydrofolate + Nicotinamide adenine dinucleotide - reduced + Ammonium => Glycine + Nicotinamide adenine dinucleotide + 5,6,7,8-Tetrahydrofolate  (cytosol)
   Genes: k141_24_208
   Rhea 27758, 27759; KEGG R01221; MetaNetX MNXR100330

4. NADH:flavorubredoxin oxidoreductase, EC 1.7.1.14
   H+ + Nicotinamide adenine dinucleotide - reduced + 2 Nitric oxide => H2O + Nitrous oxide + Nicotinamide adenine dinucleotide  (cytosol)
   Genes: k141_1_51
   Rhea 29607, 29608; KEGG R02492; MetaNetX MNXR101954

5. Ureidoglycolate hydrolase, EC 3.5.1.116, 3.5.3.19
   H2O + 2 H+ + (-)-Ureidoglycolate => CO2 + Glyoxylate + 2 Ammonium  (cytosol)
   Rhea 19809, 19810; KEGG R00469; MetaNetX MNXR105091